One subsystem of 1262806.0 (lanl/friendlyNets), a genome-scale metabolic model of Clostridium sp. CAG:433: 3 reactions.
The model file names no subsystems; reactions are grouped by the subsystem or pathway that their identifiers have in BiGG, VMH, KEGG or MetaCyc, so a group may be only a fragment of its pathway.

1. rxn43975_c0, EC 2.7.1.185
   ATP + Mevalonic acid -> (3R)-5-hydroxy-3-methyl-3-(phosphonatooxy)pentanoate + ADP + H+  (cytosol)

2. (R)-mevalonate 3-phosphate 5-hosphotransferase, EC 2.7.1.186
   ATP + (3R)-5-hydroxy-3-methyl-3-(phosphonatooxy)pentanoate -> (3R)-3-methyl-3,5-bis(phosphonatooxy)pentanoate + ADP + H+  (cytosol)

3. rxn41263_c0, EC 4.1.1.110
   H+ + (3R)-3-methyl-3,5-bis(phosphonatooxy)pentanoate -> Isopentenyl phosphate + Phosphate + CO2  (cytosol)

Subsystem: mevalonate pathway III (archaea)